Lipopolysaccharide biosynthesis in Alteromonas australica
Subsystem of KBase model GCF_000730385.1, a genome-scale metabolic model of Alteromonas australica. It holds 18 reactions and 11 genes.
The model file names no subsystems; reactions are grouped by the subsystem or pathway that their identifiers have in BiGG, VMH, KEGG or MetaCyc, so a group may be only a fragment of its pathway.

reaction | equation | compartment | EC | gene rule | PMID
phosphoenolpyruvate:D-arabinose-5-phosphate C-(1-carboxyvinyl)transferase (phosphate-hydrolysing, 2-carboxy-2-oxoethyl-forming) | H2O + Phosphoenolpyruvate + D-Arabinose5-phosphate → Phosphate + 3-Deoxy-D-manno-octulosonate8-phosphate | cytosol | 2.5.1.55, 4.1.2.16 | kdsA [EP13_RS07490] | -
3-Deoxy-D-manno-octulosonate-8-phosphate 8-phosphohydrolase | H2O + 3-Deoxy-D-manno-octulosonate8-phosphate → Phosphate + KDO | cytosol | 3.1.3.45 | kdsC [EP13_RS03760] | -
CTP:3-deoxy-D-manno-octulosonate cytidylyltransferase | CTP + KDO → PPi + H+ + CMP-KDO | cytosol | 2.7.7.38 | kdsB [EP13_RS09150] | -
CMP-3-deoxy-D-manno-oct-2-ulosonate:lipid IVA 3-deoxy-D-manno-oct-2-ulosonate transferase | CMP-KDO + Lipid IV(A) → CMP + H+ + KDO-lipid IV(A) | cytosol | 2.4.99.12 | - | -
CMP-3-deoxy-D-manno-oct-2-ulosonate:(KDO)-lipid IVA 3-deoxy-D-manno-oct-2-ulosonate transferase | CMP-KDO + KDO-lipid IV(A) → CMP + H+ + kdo2-lipid iva | cytosol | 2.4.99.13 | - | -
Endotoxin Synthesis (lauroyl transferase) | kdo2-lipid iva + Dodecanoyl-ACP → Lauroyl-KDO2-lipid IV(A) + ACP | cytosol | 2.3.1.-, 2.3.1.241 | lpxL [EP13_RS13070] | -
Endotoxin Synthesis (myristoyl transferase) | Lauroyl-KDO2-lipid IV(A) + Myristoyl-ACP → kdo2-lipid a + ACP | cytosol | 2.3.1.- | - | -
(R)-3-Hydroxytetradecanoly-[acyl-carrier-protein]:UDP-N-acetyl-glucosamine 3-O-(3-hydroxytetradecanoyl)transferase | UDP-N-acetylglucosamine + H+ + HMA → UDP-3-O-(beta-hydroxymyristoyl)-N-acetylglucosamine + ACP | cytosol | 2.3.1.129 | lpxA [EP13_RS04715] | -
UDP-3-O-[(3R)-3-hydroxymyristoyl]-N-acetylglucosamine amidohydrolase | H2O + UDP-3-O-(beta-hydroxymyristoyl)-N-acetylglucosamine ⇌ Acetate + UDP-3-O-(beta-hydroxymyristoyl)-D-glucosamine | cytosol | 3.5.1.108 | lpxC [EP13_RS14100] | -
(3R)-3-hydroxymyristoyl-[acyl-carrier protein]:UDP-3-O-[(3R)-3-hydroxymyristoyl]-alpha-D-glucosamine N-acetyltransferase | UDP-3-O-(beta-hydroxymyristoyl)-D-glucosamine + HMA → UDP-2,3-bis(3-hydroxytetradecanoyl)glucosamine + ACP | cytosol | 2.3.1.191 | lpxD [EP13_RS12280] | -
UDP-2,3-bis(3-hydroxytetradecanoyl)glucosamine:2,3-bis-(3-hydroxytetradecanoyl)-alpha-D-glucosaminyl-1-phosphate 2,3-bis(3-hydroxytetradecanoyl)-glucosaminyltransferase | UDP-2,3-bis(3-hydroxytetradecanoyl)glucosamine + Lipid X ⇌ UDP + Lipid A disaccharide | cytosol | 2.4.1.182 | lpxB [EP13_RS04720] | -
ATP:2,3,2',3'-tetrakis(3-hydroxytetradecanoyl)-D-glucosaminyl-beta-D-1,6-glucosaminyl-alpha-phosphate 4-O'-phosphotransferase | ATP + Lipid A disaccharide ⇌ ADP + H+ + Lipid IV(A) | cytosol | 2.7.1.130 | lpxK [EP13_RS09140] | -
UDP-2,3-bis[(3R)-3-hydroxymyristoyl]-alpha-D-glucosamine 2,3-bis[(3R)-3-hydroxymyristoyl]-beta-D-glucosaminyl 1-phosphate phosphohydrolase | H2O + UDP-2,3-bis(3-hydroxytetradecanoyl)glucosamine → 2 H+ + UMP + Lipid X | cytosol | 3.6.1.54 | lpxH [EP13_RS11605] | -
D-glycero-beta-D-manno-heptose-7-phosphate aldose-ketose-isomerase | Sedoheptulose7-phosphate → D-Glycero-D-manno-heptose7-phosphate | cytosol | 5.3.1.28 | - | -
ATP:D-glycero-beta-D-manno-heptose 7-phosphate 1-phosphotransferase | ATP + D-Glycero-D-manno-heptose7-phosphate → ADP + H+ + D-Glycero-D-manno-heptose1-7-bisphosphate | cytosol | 2.7.1.167 | - | -
D-glycero-beta-D-manno-heptose 1,7-bisphosphate 7-phosphohydrolase | H2O + D-Glycero-D-manno-heptose1-7-bisphosphate → Phosphate + D-Glycero-D-manno-heptose1-phosphate | cytosol | 3.1.3.82 | gmhB [EP13_RS09500] | -
ATP:D-glycero-beta-D-manno-heptose 1-phosphate adenylyltransferase | ATP + D-Glycero-D-manno-heptose1-phosphate → PPi + ADP-D-glycero-D-manno-heptose | cytosol | 2.7.7.70 | - | -
ADP-D-glycero-D-manno-heptose 6-epimerase | ADP-D-glycero-D-manno-heptose → ADP-L-glycero-D-manno-heptose | cytosol | 5.1.3.20 | - | -